One subsystem of AGORA 1.03 Clostridium cellobioparum DSM 1351 = ATCC 15832, a genome-scale metabolic model of Clostridium cellobioparum DSM 1351 = ATCC 15832: 34 reactions and 55 genes.

reaction | equation | compartment | EC | gene rule | PMID
6-phospho-beta-glucosidase | H2O + Salicin 6-phosphate -> 2-(Hydroxymethyl)phenol + D-Glucose 6-phosphate | cytosol | 3.2.1.86 | g.240320.CDS.4603 or g.240320.CDS.3429 or g.240320.CDS.1278 or g.240320.CDS.1903 | -
alpha-D-Glucose 6-phosphate ketol-isomerase | D-Glucose 6-phosphate <-> beta-D-glucose 6-phosphate | cytosol | 5.1.3.15, 5.3.1.9 | g.240320.CDS.5346 | -
beta-D-Glucose 6-phosphate ketol-isomerase | beta-D-glucose 6-phosphate <-> D-Fructose 6-phosphate | cytosol | 5.3.1.9 | g.240320.CDS.5346 | -
Phosphofructokinase | ATP + D-Fructose 6-phosphate -> ADP + D-Fructose 1,6-bisphosphate + H+ | cytosol | 2.7.1.11 | g.240320.CDS.5182 or g.240320.CDS.526 or g.240320.CDS.4474 | -
Fructose-Bisphosphate Aldolase | D-Fructose 1,6-bisphosphate <-> Dihydroxyacetone phosphate + Glyceraldehyde 3-phosphate | cytosol | 4.1.2.13 | (g.240320.CDS.874 or g.240320.CDS.4623 or g.240320.CDS.4204 or g.240320.CDS.4605) or g.240320.CDS.1966 | -
Triose-Phosphate Isomerase | Dihydroxyacetone phosphate <-> Glyceraldehyde 3-phosphate | cytosol | 5.3.1.1 | g.240320.CDS.4705 or g.240320.CDS.562 or g.240320.CDS.2427 | -
Glyceraldehyde-3-Phosphate Dehydrogenase | Glyceraldehyde 3-phosphate + NAD+ + phosphate <-> 3-Phospho-D-glyceroyl phosphate + H+ + NADH | cytosol | 1.2.1.12, 1.2.1.59 | g.240320.CDS.445 or g.240320.CDS.1214 | -
Diphosphoglyceromutase | 3-Phospho-D-glyceroyl phosphate <-> 2,3-bisphosphonato-D-glycerate(5-) + H+ | cytosol | 5.4.2.4 | g.240320.CDS.4507 or g.240320.CDS.525 or g.240320.CDS.1299 | -
Phosphoglycerate Kinase | 3-Phospho-D-glycerate + ATP <-> 3-Phospho-D-glyceroyl phosphate + ADP | cytosol | 2.7.2.3 | g.240320.CDS.2388 or g.240320.CDS.562 | -
Fructose-Bisphosphatase | D-Fructose 1,6-bisphosphate + H2O -> D-Fructose 6-phosphate + phosphate | cytosol | 3.1.3.11 | g.240320.CDS.1551 or g.240320.CDS.1628 | -
Glucose-6-Phosphate Isomerase | D-Glucose 6-phosphate <-> D-Fructose 6-phosphate | cytosol | 5.3.1.9 | g.240320.CDS.5346 | -
phosphoglucomutase | beta D-Glucose 1-phosphate <-> beta-D-glucose 6-phosphate | cytosol | - | (g.240320.CDS.4602 or g.240320.CDS.1902 or g.240320.CDS.3023) or (g.240320.CDS.3023 or g.240320.CDS.1902 or g.240320.CDS.4602) | -
Phosphoglucomutase | D-Glucose 1-phosphate <-> D-Glucose 6-phosphate | cytosol | 5.4.2.2, 5.4.2.5, 5.4.2.8 | g.240320.CDS.3023 or g.240320.CDS.1902 or g.240320.CDS.4602 | -
Salicin 6 phosphate glucohydrolase | H2O + Salicin 6-phosphate -> 2-(Hydroxymethyl)phenol + beta-D-glucose 6-phosphate | cytosol | - | (g.240320.CDS.1903 or g.240320.CDS.1278 or g.240320.CDS.3429 or g.240320.CDS.4603) or (g.240320.CDS.1278 or g.240320.CDS.4603 or g.240320.CDS.3429 or g.240320.CDS.1903) | -
Arbutin 6-phosphate glucohydrolase | Arbutin 6-phosphate + H2O -> D-Glucose 6-phosphate + Hydroquinone | cytosol | 3.2.1.86 | g.240320.CDS.3429 or g.240320.CDS.4603 or g.240320.CDS.1278 or g.240320.CDS.1903 | -
Arbutin 6-phosphate glucohydrolase | Arbutin 6-phosphate + H2O -> beta-D-glucose 6-phosphate + Hydroquinone | cytosol | - | (g.240320.CDS.1278 or g.240320.CDS.3429 or g.240320.CDS.4603 or g.240320.CDS.1903) or (g.240320.CDS.4603 or g.240320.CDS.3429 or g.240320.CDS.1278 or g.240320.CDS.1903) | -
alcohol dehydrogenase (ethanol) | ethanol + NAD+ <-> acetaldehyde + H+ + NADH | cytosol | 1.1.1.1, 1.1.1.71 | (g.240320.CDS.1661 or g.240320.CDS.3066 or g.240320.CDS.3193) or (g.240320.CDS.3066 or g.240320.CDS.1661 or g.240320.CDS.3193) | -
Aldehyde Dehydrogenase (Acetaldehyde, NAD) | acetaldehyde + H2O + NAD+ -> acetate + 2 H+ + NADH | cytosol | 1.2.1.3, 1.2.1.5 | g.240320.CDS.2661 | -
Thiamin diphosphate carboxylase | acetaldehyde + Thiamine diphosphate <-> Hydroxy ethyl Thiamin diphosphate | cytosol | - | g.240320.CDS.100 or g.240320.CDS.100 | -
6-phospho-beta-glucosidase | 6-Phospho-beta-D-glucosyl-(1,4)-D-glucose + H2O -> D-Glucose 6-phosphate + D-glucose | cytosol | - | (g.240320.CDS.1903 or g.240320.CDS.4603 or g.240320.CDS.3429 or g.240320.CDS.1278) or (g.240320.CDS.1903 or g.240320.CDS.4603 or g.240320.CDS.3429 or g.240320.CDS.1278) | -
aldose 1-epimerase (glucose), reversible | beta D-glucose <-> D-glucose | cytosol | - | g.240320.CDS.4506 | -
Hexokinase (D-Glucose:ATP) | ATP + D-glucose -> ADP + D-Glucose 6-phosphate + H+ | cytosol | 2.7.1.1, 2.7.1.2 | (g.240320.CDS.840 or g.240320.CDS.1040 or g.240320.CDS.954 or g.240320.CDS.3209 or g.240320.CDS.4022) or g.240320.CDS.1875 | -
Enolase | D-Glycerate 2-phosphate <-> H2O + Phosphoenolpyruvate | cytosol | 4.2.1.11 | g.240320.CDS.70 | -
Pyruvate Kinase | ADP + H+ + Phosphoenolpyruvate -> ATP + pyruvate | cytosol | 2.7.1.40 | g.240320.CDS.3912 | -
L-Lactate Dehydrogenase | (S)-lactate + NAD+ <-> H+ + NADH + pyruvate | cytosol | 1.1.1.27 | (g.240320.CDS.416 or g.240320.CDS.1669) or (g.240320.CDS.416 or g.240320.CDS.1669) | -
Pyruvate,phosphate dikinase. | ATP + phosphate + pyruvate -> AMP + H+ + Phosphoenolpyruvate + Diphosphate | cytosol | 2.7.9.1 | g.240320.CDS.1803 | -
phosphoenolpyruvate synthase | ATP + H2O + pyruvate -> AMP + 2 H+ + Phosphoenolpyruvate + phosphate | cytosol | 2.7.9.2 | g.240320.CDS.371 or g.240320.CDS.1957 or g.240320.CDS.2237 | -
fructose-1-phosphate kinase | ATP + D-Fructose 1-phosphate -> ADP + D-Fructose 1,6-bisphosphate + H+ | cytosol | 2.7.1.56 | (unknown gene and g.240320.CDS.4459) or g.240320.CDS.84 | -
glucose-1-phosphate adenylyltransferase | ATP + D-Glucose 1-phosphate + H+ -> ADP alpha-D-glucoside(2-) + Diphosphate | cytosol | 2.7.7.27 | unknown gene and (g.240320.CDS.3035 or g.240320.CDS.3124) | -
ATPD-glucose 6-phosphotransferase | ATP + beta D-glucose -> ADP + beta-D-glucose 6-phosphate + H+ | cytosol | - | (g.240320.CDS.954 or g.240320.CDS.3209 or g.240320.CDS.4022 or g.240320.CDS.840 or g.240320.CDS.1040) or g.240320.CDS.1875 | -
pyruvate dehydrogenase (dihydrolipoamide dehydrogenase) | dihydrolipoamide + NAD+ -> H+ + lipoamide + NADH | cytosol | - | g.240320.CDS.4391 | -
Phosphoenolpyruvate Carboxykinase (GTP) | GTP + Oxaloacetate -> CO2 + GDP + Phosphoenolpyruvate | cytosol | - | g.240320.CDS.1010 or g.240320.CDS.1036 | -
Phosphofructokinase | ATP + D-Tagatose 6-phosphate -> ADP + H+ + D-Tagatose 1,6-biphosphate | cytosol | 2.7.1.11, 2.7.1.144, 2.7.1.56 | (g.240320.CDS.4459 and unknown gene) or (g.240320.CDS.526 or g.240320.CDS.4474 or g.240320.CDS.5182) or g.240320.CDS.84 | -
Phosphoglycerate Mutase | D-Glycerate 2-phosphate <-> 3-Phospho-D-glycerate | cytosol | 5.4.2.1, 5.4.2.11, 5.4.2.12 | g.240320.CDS.680 | -

Subsystem: Glycolysis/gluconeogenesis